One subsystem of 1262833.0 (lanl/friendlyNets), a genome-scale metabolic model of Clostridium sp. CAG:710: 6 reactions and 4 genes.
The model file names no subsystems; reactions are grouped by the subsystem or pathway that their identifiers have in BiGG, VMH, KEGG or MetaCyc, so a group may be only a fragment of its pathway.

reaction | equation | compartment | EC | gene rule | PMID
UDP-N-acetylmuramoyl-L-alanyl-D-glutamyl-L-lysine:alanyl-D-alanine | Ala-Ala + UDP-N-acetylmuramoyl-L-alanyl-gamma-D-glutamyl-L-lysine + ATP => ADP + Phosphate + H+ + UDPMurAc(oyl-L-Ala-D-gamma-Glu-L-Lys-D-Ala-D-Ala) | cytosol | 6.3.2.10 | CCZ58735.1 | -
UDPMurAc(oyl-L-Ala-D-gamma-Glu-L-Lys-D-Ala-D-Ala):undecaprenyl-phosphate phospho-N-acetylmuramoyl-pentapeptide-transferase | Undecaprenylphosphate + UDPMurAc(oyl-L-Ala-D-gamma-Glu-L-Lys-D-Ala-D-Ala) <=> MurAc(oyl-L-Ala-D-gamma-Glu-L-Lys-D-Ala-D-Ala)-diphospho- undecaprenol + UMP | cytosol | 2.7.8.13 | CCZ59318.1 | -
UDP-N-acetylmuramoyl-L-alanyl-gamma-D-glutamyl-meso-2,6-diaminopimeloyl-D-alanyl-D-alanine:undecaprenyl-phosphate phospho-N-acetylmuramoyl-pentapeptide-transferase | UDP-N-acetylmuramoyl-L-alanyl-D-glutamyl-6-carboxy-L-lysyl-D-alanyl- D-alanine + Undecaprenylphosphate <=> UMP + Undecaprenyl-diphospho-N-acetylmuramoyl-L-alanyl-D-glutamyl-meso-2-6-diaminopimeloyl-D-alanyl-D-alanine | cytosol | 2.7.8.13 | CCZ59318.1 | -
UDP-N-acetyl-D-glucosamine:undecaprenyl-diphospho-N-acetylmuramoyl-L-alanyl-gamma-D-glutamyl-meso-2,6-diaminopimeloyl-D-alanyl-D-alanine 4-beta-N-acetylglucosaminlytransferase | UDP-N-acetylglucosamine + Undecaprenyl-diphospho-N-acetylmuramoyl-L-alanyl-D-glutamyl-meso-2-6-diaminopimeloyl-D-alanyl-D-alanine <=> UDP + Undecaprenyl-diphospho-N-acetylmuramoyl--N-acetylglucosamine-L-ala-D-glu-meso-2-6-diaminopimeloyl-D-ala-D-ala | cytosol | 2.4.1.227 | CCZ59558.1 | -
UDP-N-acetyl-D-glucosamine:N-acetyl-alpha-D-muramyl(oyl-L-Ala-gamma-D-Glu-L-Lys-D-Ala-D-Ala)-diphosphoundecaprenol 4-beta-N-acetylglucosaminlytransferase | UDP-N-acetylglucosamine + MurAc(oyl-L-Ala-D-gamma-Glu-L-Lys-D-Ala-D-Ala)-diphospho- undecaprenol <=> Undecaprenyl-diphospho-N-acetylmuramoyl-(N-acetylglucosamine)-L-alanyl-gamma-D-glutamyl-L-lysyl-D-alanyl-D-alanine + UDP | cytosol | 2.4.1.227 | CCZ59558.1 | -
Undecaprenyl-diphosphate phosphohydrolase | H2O + Bactoprenyl diphosphate => Phosphate + 2 H+ + Undecaprenylphosphate | cytosol | 3.6.1.27 | CCZ59126.1 | -

Genes: CCZ59558.1, CCZ59318.1, CCZ58735.1, CCZ59126.1

Subsystem: Peptidoglycan biosynthesis